A KEGG organism pathway
Organism: Halomicrobium mukohataei JP60 (Prokaryotes > Archaea > Methanobacteriota > Halomicrobium) (part 4 of 5)
The steps and any description are KEGG's general ones. This genome's genes are matched to them by orthology.

## Further reactions
- 3-Oxodecanoyl-[acp] <=> (3R)-3-Hydroxydecanoyl-[acyl-carrier protein]. (3R)-3-Hydroxydecanoyl-[acyl-carrier protein] + NADP+ <=> 3-Oxodecanoyl-[acp] + NADPH (R04534, EC 1.1.1.100). Catalysed by 3-oxoacyl-[acyl-carrier protein] reductase: E5139_08120, E5139_08275, E5139_14540.
- 3-Oxododecanoyl-[acp] <=> (3R)-3-Hydroxydodecanoyl-[acyl-carrier protein]. (3R)-3-Hydroxydodecanoyl-[acyl-carrier protein] + NADP+ <=> 3-Oxododecanoyl-[acp] + NADPH + H+ (R04964, EC 1.1.1.100). Catalysed by 3-oxoacyl-[acyl-carrier protein] reductase: E5139_08120, E5139_08275, E5139_14540.
- 3-Oxotetradecanoyl-[acp] <=> (3R)-3-Hydroxytetradecanoyl-[acyl-carrier protein]. (3R)-3-Hydroxytetradecanoyl-[acyl-carrier protein] + NADP+ <=> 3-Oxotetradecanoyl-[acp] + NADPH + H+ (R04566, EC 1.1.1.100). Catalysed by 3-oxoacyl-[acyl-carrier protein] reductase: E5139_08120, E5139_08275, E5139_14540.
- 3-Oxohexadecanoyl-[acp] <=> (3R)-3-Hydroxypalmitoyl-[acyl-carrier protein]. (3R)-3-Hydroxypalmitoyl-[acyl-carrier protein] + NADP+ <=> 3-Oxohexadecanoyl-[acp] + NADPH + H+ (R04543, EC 1.1.1.100). Catalysed by 3-oxoacyl-[acyl-carrier protein] reductase: E5139_08120, E5139_08275, E5139_14540.
- Acetyl-CoA <=> Malonyl-CoA. ATP + Acetyl-CoA + HCO3- <=> ADP + Orthophosphate + Malonyl-CoA (R00742, EC 6.4.1.2). Catalysed by acetyl-CoA/propionyl-CoA/long-chain acyl-CoA carboxylase, biotin carboxylase, biotin carboxyl carrier protein: E5139_00145; acetyl-CoA/propionyl-CoA carboxylase carboxyl transferase subunit: E5139_00135, E5139_14545; acetyl-CoA/propionyl-CoA carboxylase, PccX subunit: E5139_14550.
- trans,trans-Farnesyl diphosphate <=> Presqualene diphosphate. 2 trans,trans-Farnesyl diphosphate <=> Diphosphate + Presqualene diphosphate (R00702, EC 2.5.1.21). Catalysed by farnesyl-diphosphate farnesyltransferase: E5139_07670.
- Presqualene diphosphate <=> Squalene. Presqualene diphosphate + NADPH + H+ <=> Diphosphate + Squalene + NADP+ (R02872, EC 2.5.1.21). Catalysed by farnesyl-diphosphate farnesyltransferase: E5139_07670.
- 3-Oxo-OPC8-CoA <=> OPC6-CoA. OPC6-CoA + Acetyl-CoA <=> CoA + 3-Oxo-OPC8-CoA (R07891, EC 2.3.1.16). Catalysed by acetyl-CoA acyltransferase: E5139_06860.
- 3-Oxo-OPC6-CoA <=> OPC4-CoA. OPC4-CoA + Acetyl-CoA <=> CoA + 3-Oxo-OPC6-CoA (R07895, EC 2.3.1.16). Catalysed by acetyl-CoA acyltransferase: E5139_06860.
- 3-Oxo-OPC4-CoA <=> (+)-7-Isojasmonic acid CoA. (+)-7-Isojasmonic acid CoA + Acetyl-CoA <=> CoA + 3-Oxo-OPC4-CoA (R07899, EC 2.3.1.16). Catalysed by acetyl-CoA acyltransferase: E5139_06860.
- (R)-3-Hydroxybutanoyl-CoA <=> Crotonoyl-CoA. (R)-3-Hydroxybutanoyl-CoA <=> Crotonoyl-CoA + H2O (R03027, EC 4.2.1.55). Catalysed by 3-hydroxybutyryl-CoA dehydratase: E5139_08095.
- (2S)-Ethylmalonyl-CoA <=> (2R)-Ethylmalonyl-CoA (R09979, EC 5.1.99.1). Catalysed by methylmalonyl-CoA/ethylmalonyl-CoA epimerase: mce.
- 7,8-Dihydroneopterin <=> 6-(Hydroxymethyl)-7,8-dihydropterin. 7,8-Dihydroneopterin <=> Glycolaldehyde + 6-(Hydroxymethyl)-7,8-dihydropterin (R03504, EC 4.1.2.25). Catalysed by dihydroneopterin aldolase: E5139_06040.
- 6-(Hydroxymethyl)-7,8-dihydropterin <=> 6-Hydroxymethyl-7,8-dihydropterin diphosphate. ATP + 6-(Hydroxymethyl)-7,8-dihydropterin <=> AMP + 6-Hydroxymethyl-7,8-dihydropterin diphosphate (R03503, EC 2.7.6.3). Catalysed by 2-amino-4-hydroxy-6-hydroxymethyldihydropteridine diphosphokinase: E5139_01145.
- 6-(Hydroxymethyl)-7,8-dihydropterin <=> Dihydropteroate. 6-(Hydroxymethyl)-7,8-dihydropterin + 4-Aminobenzoate <=> Dihydropteroate + H2O (R03066, EC 2.5.1.15). Catalysed by dihydropteroate synthase: folP (E5139_01150); dihydrofolate synthase / dihydropteroate synthase: folP (E5139_02970).
- 6-Hydroxymethyl-7,8-dihydropterin diphosphate <=> Dihydropteroate. 6-Hydroxymethyl-7,8-dihydropterin diphosphate + 4-Aminobenzoate <=> Diphosphate + Dihydropteroate (R03067, EC 2.5.1.15). Catalysed by dihydropteroate synthase: folP; dihydrofolate synthase / dihydropteroate synthase: folP.
- Dihydropteroate <=> Dihydrofolate. ATP + Dihydropteroate + L-Glutamate <=> ADP + Orthophosphate + Dihydrofolate (R02237, EC 6.3.2.12). Catalysed by dihydrofolate synthase / dihydropteroate synthase: folP.
- Dihydrofolate <=> Tetrahydrofolate. Tetrahydrofolate + NAD+ <=> Dihydrofolate + NADH + H+ (R00936, EC 1.5.1.3). Catalysed by dihydrofolate reductase: E5139_02305, E5139_10590.
- Dihydrofolate <=> Tetrahydrofolate. Tetrahydrofolate + NADP+ <=> Dihydrofolate + NADPH + H+ (R00939, EC 1.5.1.3). Catalysed by dihydrofolate reductase: E5139_02305, E5139_10590.
- Geranylgeranyl diphosphate <=> Prephytoene diphosphate. 2 Geranylgeranyl diphosphate <=> Diphosphate + Prephytoene diphosphate (R02065, EC 2.5.1.32). Catalysed by 15-cis-phytoene synthase: E5139_04670.
- Prephytoene diphosphate <=> 15-cis-Phytoene. Prephytoene diphosphate <=> Diphosphate + 15-cis-Phytoene (R04218, EC 2.5.1.32). Catalysed by 15-cis-phytoene synthase: E5139_04670.
- 5-Oxopentanoate <=> Glutarate. 5-Oxopentanoate + NAD+ + H2O <=> Glutarate + NADH + H+ (R02401, EC 1.2.1.20). Catalysed by succinate-semialdehyde dehydrogenase / glutarate-semialdehyde dehydrogenase: E5139_09800.
- Glutaryl-CoA <=> Crotonoyl-CoA. Glutaryl-CoA + Electron-transferring flavoprotein <=> Crotonoyl-CoA + Reduced electron-transferring flavoprotein + CO2 (R02488, EC 1.3.8.6). Catalysed by glutaryl-CoA dehydrogenase: E5139_08775.
- alpha-D-Glucose 6-phosphate <=> beta-D-Glucose 6-phosphate (R02739, EC 5.3.1.9). Catalysed by glucose-6-phosphate isomerase: E5139_09750.
- L-Glutamate <=> L-Glutamyl-tRNA(Glu). tRNA(Glu) + L-Glutamate + ATP <=> L-Glutamyl-tRNA(Glu) + Diphosphate + AMP (R05578, EC 6.1.1.17). Catalysed by glutamyl-tRNA synthetase: E5139_00330.
- 2-Phosphoglycolate <=> Glycolate. 2-Phosphoglycolate + H2O <=> Glycolate + Orthophosphate (R01334, EC 3.1.3.18). Catalysed by phosphoglycolate phosphatase: E5139_11175, E5139_12065, E5139_13565; phosphoglycolate phosphatase: E5139_12160.
- 3-Ketoglutaryl-[acp] methyl ester <=> 3-Hydroxyglutaryl-[acp] methyl ester. 3-Ketoglutaryl-[acp] methyl ester + NADPH + H+ <=> 3-Hydroxyglutaryl-[acp] methyl ester + NADP+ (R10116, EC 1.1.1.100). Catalysed by 3-oxoacyl-[acyl-carrier protein] reductase: E5139_08120, E5139_08275, E5139_14540.
- 3-Ketopimeloyl-[acp] methyl ester <=> 3-Hydroxypimeloyl-[acp] methyl ester. 3-Ketopimeloyl-[acp] methyl ester + NADPH + H+ <=> 3-Hydroxypimeloyl-[acp] methyl ester + NADP+ (R10120, EC 1.1.1.100). Catalysed by 3-oxoacyl-[acyl-carrier protein] reductase: E5139_08120, E5139_08275, E5139_14540.
- Adenylyl-[sulfur-carrier protein] <=> Thiocarboxy-[sulfur-carrier protein]. [Enzyme]-S-sulfanylcysteine + Adenylyl-[sulfur-carrier protein] + Reduced acceptor <=> AMP + Thiocarboxy-[sulfur-carrier protein] + [Enzyme]-cysteine + Acceptor (R07461, EC 2.8.1.4). Catalysed by tRNA uracil 4-sulfurtransferase: E5139_14670.
- UDP-glucose <=> UDP-glucuronate. UDP-glucose + H2O + 2 NAD+ <=> UDP-glucuronate + 2 NADH + 2 H+ (R00286, EC 1.1.1.22). Catalysed by UDPglucose 6-dehydrogenase: E5139_10305.
- (3S)-3-Hydroxyadipyl-CoA <=> 3-Oxoadipyl-CoA. (3S)-3-Hydroxyadipyl-CoA + NAD+ <=> 3-Oxoadipyl-CoA + NADH + H+ (R06941, EC 1.1.1.157). Catalysed by 3-hydroxybutyryl-CoA dehydrogenase: E5139_00680, E5139_01825.
- 3-Oxoadipyl-CoA <=> Succinyl-CoA. Succinyl-CoA + Acetyl-CoA <=> CoA + 3-Oxoadipyl-CoA (R00829, EC 2.3.1.16). Catalysed by acetyl-CoA acyltransferase: E5139_06860.
- L-Leucine <=> 4-Methyl-2-oxopentanoate. L-Leucine + 2-Oxoglutarate <=> 4-Methyl-2-oxopentanoate + L-Glutamate (R01090, EC 2.6.1.42). Catalysed by branched-chain amino acid aminotransferase: E5139_01920, E5139_08720.
- 3-Methylbutanoyl-CoA <=> 3-Methylcrotonyl-CoA. 3-Methylbutanoyl-CoA + FAD <=> 3-Methylcrotonyl-CoA + FADH2 (R04095, EC 1.3.8.7). Catalysed by acyl-CoA dehydrogenase: E5139_13480.
- Oxaloacetate <=> L-Aspartate. L-Aspartate + 2-Oxoglutarate <=> Oxaloacetate + L-Glutamate (R00355, EC 2.6.1.1). Catalysed by aspartate aminotransferase: E5139_01390, E5139_12670.
- 5-Formyl-5,6,7,8-tetrahydromethanopterin <=> 5,10-Methenyltetrahydromethanopterin. 5,10-Methenyltetrahydromethanopterin + H2O <=> 5-Formyl-5,6,7,8-tetrahydromethanopterin + H+ (R03464, EC 3.5.4.27). Catalysed by methenyltetrahydromethanopterin cyclohydrolase: E5139_12200.
- 5,10-Methylenetetrahydromethanopterin <=> 5-Methyl-5,6,7,8-tetrahydromethanopterin. 5,10-Methylenetetrahydromethanopterin + Reduced coenzyme F420 <=> 5-Methyl-5,6,7,8-tetrahydromethanopterin + Coenzyme F420 (R04464, EC 1.5.98.2). Catalysed by 5,10-methylenetetrahydromethanopterin reductase: E5139_04990.
- N-Acetyl-L-citrulline <=> L-Citrulline. N-Acetyl-L-citrulline + H2O <=> Acetate + L-Citrulline (R09107, EC 3.5.1.16). Catalysed by acetylornithine deacetylase: E5139_04730.
- Indoleglycerol phosphate <=> Indole. Indoleglycerol phosphate <=> Indole + D-Glyceraldehyde 3-phosphate (R02340, EC 4.2.1.20). Catalysed by tryptophan synthase alpha chain: E5139_02450; tryptophan synthase beta chain: trpB.
- Nitrite <=> Nitric oxide. Nitric oxide + H2O + Ferricytochrome c <=> Nitrite + Ferrocytochrome c + H+ (R00783, EC 1.7.2.1). Catalysed by nitrite reductase (NO-forming): nirK (E5139_08240).
- Nitrite <=> Nitric oxide. Nitric oxide + H2O + Oxidized azurin <=> Nitrite + Reduced azurin + H+ (R00785, EC 1.7.2.1). Catalysed by nitrite reductase (NO-forming): nirK.
- Nitric oxide <=> Nitrous oxide. 2 Nitric oxide + 2 Ferrocytochrome c + 2 H+ <=> Nitrous oxide + 2 Ferricytochrome c + H2O (R00294, EC 1.7.2.5). Catalysed by nitric oxide reductase subunit B: E5139_13015.
- Acetate <=> Acetyl-CoA. ATP + Acetate + CoA <=> AMP + Diphosphate + Acetyl-CoA (R00235, EC 6.2.1.1). Catalysed by acetyl-CoA synthetase: E5139_13415, acs (E5139_13980).
- IMP <=> Inosine. IMP + H2O <=> Inosine + Orthophosphate (R01126, EC 3.1.3.5). Catalysed by 5'/3'-nucleotidase: surE (E5139_14900).
- AMP <=> Adenosine. AMP + H2O <=> Adenosine + Orthophosphate (R00183, EC 3.1.3.5). Catalysed by 5'/3'-nucleotidase: surE.
- 2-trans,6-trans-Farnesal <=> Farnesoic acid. 2-trans,6-trans-Farnesal + NAD+ + H2O <=> Farnesoic acid + NADH + H+ (R08146, EC 1.2.1.3). Catalysed by aldehyde dehydrogenase (NAD+): E5139_14845.
- 7,8-Diaminononanoate <=> Dethiobiotin. ATP + 7,8-Diaminononanoate + CO2 <=> ADP + Orthophosphate + Dethiobiotin (R03182, EC 6.3.3.3). Catalysed by dethiobiotin synthetase: bioD.
- L-Threonine <=> 2-Oxobutanoate. L-Threonine <=> 2-Oxobutanoate + Ammonia (R00996, EC 4.3.1.19). Catalysed by threonine dehydratase: E5139_07345, E5139_16080.
- (Gal)1 (GlcNAc)2 (S)1 <=> (Gal)1 (GlcNAc)1 (S)1. G13074 + H2O <=> G01391 + N-Acetyl-D-glucosamine (R07809, EC 3.2.1.52). Catalysed by hexosaminidase: E5139_10660.
- (Gal)1 (GlcNAc)2 (S)2 <=> (Gal)1 (GlcNAc)1 (S)1. G13073 + H2O <=> G01391 + N-Acetyl-D-glucosamine 6-sulfate (R07810, EC 3.2.1.52). Catalysed by hexosaminidase: E5139_10660.
- 7,8-Dihydroneopterin 3'-triphosphate <=> 6-Pyruvoyltetrahydropterin. 7,8-Dihydroneopterin 3'-triphosphate <=> 6-Pyruvoyltetrahydropterin + Triphosphate (R04286, EC 4.2.3.12). Catalysed by 6-pyruvoyltetrahydropterin/6-carboxytetrahydropterin synthase: E5139_06105.
- L-Tyrosine <=> Tyramine. L-Tyrosine <=> Tyramine + CO2 (R00736, EC 4.1.1.25). Catalysed by tyrosine decarboxylase / aspartate 1-decarboxylase: mfnA (E5139_02250).
- Ammonia <=> L-Glutamine. ATP + L-Glutamate + Ammonia <=> ADP + Orthophosphate + L-Glutamine (R00253, EC 6.3.1.2). Catalysed by glutamine synthetase: glnA (E5139_06725).
- Very-long-chain acyl-CoA <=> Very-long-chain alpha-carboxyacyl-CoA. ATP + Very-long-chain acyl-CoA + HCO3- <=> ADP + Orthophosphate + Very-long-chain alpha-carboxyacyl-CoA (R13256, EC 6.4.1.-). Catalysed by acetyl-CoA/propionyl-CoA/long-chain acyl-CoA carboxylase, biotin carboxylase, biotin carboxyl carrier protein: E5139_00145.
- (2R)-3-Sulfolactate <=> 3-Sulfopyruvate. (2R)-3-Sulfolactate + NAD+ <=> 3-Sulfopyruvate + NADH + H+ (R07136, EC 1.1.1.37). Catalysed by malate dehydrogenase: E5139_07185.
- N-Acetylornithine <=> L-Ornithine. N-Acetylornithine + H2O <=> Acetate + L-Ornithine (R00669, EC 3.5.1.16). Catalysed by acetylornithine deacetylase: E5139_04730.
- L-Arginine <=> L-Ornithine + Urea. L-Arginine + H2O <=> L-Ornithine + Urea (R00551, EC 3.5.3.1). Catalysed by arginase: rocF (E5139_00970).
- L-Aspartate 4-semialdehyde <=> L-2,4-Diaminobutanoate. L-Glutamate + L-Aspartate 4-semialdehyde <=> 2-Oxoglutarate + L-2,4-Diaminobutanoate (R06977, EC 2.6.1.76). Catalysed by diaminobutyrate-2-oxoglutarate transaminase: E5139_16515.
- L-Aspartate <=> beta-Alanine. L-Aspartate <=> beta-Alanine + CO2 (R00489, EC 4.1.1.11). Catalysed by tyrosine decarboxylase / aspartate 1-decarboxylase: mfnA.
- 3-Oxopropanoate <=> Acetyl-CoA. 3-Oxopropanoate + CoA + NAD+ <=> Acetyl-CoA + CO2 + NADH + H+ (R00705, EC 1.2.1.18, 1.2.1.27). Catalysed by malonate-semialdehyde dehydrogenase (acetylating) / methylmalonate-semialdehyde dehydrogenase: E5139_04905.
- 3-Oxopropanoate <=> Acetyl-CoA. 3-Oxopropanoate + CoA + NADP+ <=> Acetyl-CoA + CO2 + NADPH + H+ (R00706, EC 1.2.1.18). Catalysed by malonate-semialdehyde dehydrogenase (acetylating) / methylmalonate-semialdehyde dehydrogenase: E5139_04905.
- Acetyl-CoA + Malonyl-[acyl-carrier protein] <=> Acetoacetyl-[acp]. Acetyl-CoA + Malonyl-[acyl-carrier protein] <=> Acetoacetyl-[acp] + CoA + CO2 (R10707, EC 2.3.1.180). Catalysed by 3-oxoacyl-[acyl-carrier-protein] synthase III: E5139_15800.
- L-Serine <=> Pyruvate. L-Serine <=> Pyruvate + Ammonia (R00220, EC 4.3.1.19). Catalysed by threonine dehydratase: E5139_07345, E5139_16080.
- 3-Aminopropanal <=> beta-Alanine. 3-Aminopropanal + NAD+ + H2O <=> beta-Alanine + NADH + H+ (R00904, EC 1.2.1.3). Catalysed by aldehyde dehydrogenase (NAD+): E5139_14845.
- 1D-myo-Inositol 3-phosphate <=> myo-Inositol. 1D-myo-Inositol 3-phosphate + H2O <=> myo-Inositol + Orthophosphate (R01187, EC 3.1.3.25). Catalysed by myo-inositol-1(or 4)-monophosphatase: E5139_03845, E5139_14245.
- N4-Acetylaminobutanal <=> 4-Acetamidobutanoate. N4-Acetylaminobutanal + NAD+ + H2O <=> 4-Acetamidobutanoate + NADH + H+ (R05050, EC 1.2.1.3). Catalysed by aldehyde dehydrogenase (NAD+): E5139_14845.
- (S)-Malate <=> Pyruvate + CO2. (S)-Malate + NADP+ <=> Pyruvate + CO2 + NADPH + H+ (R00216, EC 1.1.1.40). Catalysed by malate dehydrogenase (oxaloacetate-decarboxylating)(NADP+): E5139_11895.
- 3'-Phosphoadenylyl sulfate <=> Sulfite. Thioredoxin + 3'-Phosphoadenylyl sulfate <=> Thioredoxin disulfide + Sulfite + Adenosine 3',5'-bisphosphate (R02021, EC 1.8.4.8). Catalysed by phosphoadenosine phosphosulfate reductase: E5139_02860.
- UDP-alpha-D-galactose <=> UDP-glucose. UDP-glucose <=> UDP-alpha-D-galactose (R00291, EC 5.1.3.2). Catalysed by UDP-glucose 4-epimerase: E5139_06595, E5139_13320.
- 2,5-Dioxopentanoate <=> 2-Oxoglutarate. 2,5-Dioxopentanoate + NADP+ + H2O <=> 2-Oxoglutarate + NADPH + H+ (R00264, EC 1.2.1.3). Catalysed by aldehyde dehydrogenase (NAD+): E5139_14845.
- GMP <=> Guanosine. GMP + H2O <=> Guanosine + Orthophosphate (R01227, EC 3.1.3.5). Catalysed by 5'/3'-nucleotidase: surE.
- alpha-D-Glucose 6-phosphate <=> D-Glucose 1-phosphate. D-Glucose 1-phosphate <=> alpha-D-Glucose 6-phosphate (R00959, EC 5.4.2.2). Catalysed by phosphomannomutase / phosphoglucomutase: glmM.
- Dihydrolipoylprotein <=> Enzyme N6-(dihydrolipoyl)lysine. Dihydrolipoylprotein + Lipoyl-carrier protein E2 <=> Glycine cleavage system H + Enzyme N6-(dihydrolipoyl)lysine (R12432, EC 2.3.1.204). Catalysed by lipoyl-[GcvH]:protein N-lipoyltransferase: E5139_04350.
- L-Arogenate <=> L-Phenylalanine. L-Arogenate <=> L-Phenylalanine + H2O + CO2 (R00691, EC 4.2.1.51). Catalysed by prephenate dehydratase: pheA.
- N,N'-Diacetyllegionaminate <=> CMP-N,N'-diacetyllegionaminate. CTP + N,N'-Diacetyllegionaminate <=> CMP-N,N'-diacetyllegionaminate + Diphosphate (R10182, EC 2.7.7.82). Catalysed by CMP-N,N'-diacetyllegionaminic acid synthase: E5139_10485.
- Nitrate <=> Nitrite. Nitrate + Hydroquinone <=> Nitrite + Quinone + H2O (R09497, EC 1.7.5.1). Catalysed by nitrate reductase / nitrite oxidoreductase, alpha subunit: E5139_15485; nitrate reductase / nitrite oxidoreductase, beta subunit: E5139_15480.
- D-Glucose 1-phosphate <=> D-Glucose 6-phosphate (R08639, EC 5.4.2.2). Catalysed by phosphomannomutase / phosphoglucomutase: glmM.
- Ubiquinone + NADH + H+ => Ubiquinol + NAD+. Ubiquinone + NADH + H+ + 4 H+ <=> Ubiquinol + NAD+ + 4 H+ (R11945, EC 7.1.1.2). Catalysed by NADH-quinone oxidoreductase subunit A: E5139_12700; NADH-quinone oxidoreductase subunit B: E5139_12705; NADH-quinone oxidoreductase subunit H: E5139_12715; NADH-quinone oxidoreductase subunit I: E5139_12720; NADH-quinone oxidoreductase subunit J: E5139_12725; NADH-quinone oxidoreductase subunit K: nuoK (E5139_12735); NADH-quinone oxidoreductase subunit L: nuoL (E5139_12740); NADH-quinone oxidoreductase subunit N: E5139_12750; NADH-quinone oxidoreductase subunit C/D: E5139_04235, E5139_12710.
- D-Ribose 5-phosphate <=> 5-Phospho-alpha-D-ribose 1-diphosphate. ATP + D-Ribose 5-phosphate <=> AMP + 5-Phospho-alpha-D-ribose 1-diphosphate (R01049, EC 2.7.6.1). Catalysed by ribose-phosphate pyrophosphokinase: prs (E5139_07720).
- (Glc)3 (GlcNAc)2 (Man)9 (PP-Dol)1 + Protein asparagine <=> Dolichyl diphosphate + (Glc)3 (GlcNAc)2 (Man)9 (Asn)1. Protein asparagine + G00008 <=> Dolichyl diphosphate + G00009 (R05976, EC 2.4.99.18). Catalysed by dolichyl-diphosphooligosaccharide---protein glycosyltransferase: E5139_10540.
- D-Ribose 5-phosphate + D-Glyceraldehyde 3-phosphate + L-Glutamine <=> Pyridoxal phosphate. D-Ribose 5-phosphate + D-Glyceraldehyde 3-phosphate + L-Glutamine <=> Pyridoxal phosphate + L-Glutamate + 3 H2O + Orthophosphate (R10089, EC 4.3.3.6). Catalysed by pyridoxal 5'-phosphate synthase pdxS subunit: pdxS (E5139_11365); pyridoxal 5'-phosphate synthase pdxT subunit: pdxT (E5139_05890).
- 2-Oxoadipate <=> Glutaryl-CoA. 2-Oxoadipate + CoA + NAD+ <=> Glutaryl-CoA + CO2 + NADH + H+ (R01933, EC 1.2.1.-). Catalysed by dihydrolipoyl dehydrogenase: lpdA.
- Cadaverine <=> N-Hydroxycadaverine. Cadaverine + FADH2 + Oxygen <=> N-Hydroxycadaverine + FAD + H2O (R13598, EC 1.14.13.-). Catalysed by putrescine/cadaverine/1,3-diaminopropane N-hydroxylase: E5139_16535.
- 3-Oxostearoyl-[acp] <=> (3R)-3-Hydroxyoctadecanoyl-[acyl-carrier protein]. 3-Oxostearoyl-[acp] + NADPH + H+ <=> (3R)-3-Hydroxyoctadecanoyl-[acyl-carrier protein] + NADP+ (R07763, EC 1.1.1.100). Catalysed by 3-oxoacyl-[acyl-carrier protein] reductase: E5139_08120, E5139_08275, E5139_14540.
- Octanoic acid <=> [Lipoyl-carrier protein E2]-N6-octanoyl-L-lysine. ATP + Octanoic acid + Lipoyl-carrier protein E2 <=> [Lipoyl-carrier protein E2]-N6-octanoyl-L-lysine + AMP + Diphosphate (R12429, EC 6.3.1.20). Catalysed by lipoate---protein ligase: E5139_04230.
- Acetoacetyl-CoA <=> (S)-3-Hydroxybutanoyl-CoA. (S)-3-Hydroxybutanoyl-CoA + NADP+ <=> Acetoacetyl-CoA + NADPH + H+ (R01976, EC 1.1.1.157). Catalysed by 3-hydroxybutyryl-CoA dehydrogenase: E5139_00680, E5139_01825.
- (R)-3-Hydroxybutanoyl-CoA <=> Poly-beta-hydroxybutyrate. n (R)-3-Hydroxybutanoyl-CoA <=> Poly-beta-hydroxybutyrate + n CoA (R04254, EC 2.3.1.304). Catalysed by poly[(R)-3-hydroxyalkanoate] polymerase subunit PhaC: phaC (E5139_08115); poly[(R)-3-hydroxyalkanoate] polymerase subunit PhaE: E5139_08110.
- 3-Oxopropanoate <=> beta-Alanine. beta-Alanine + 2-Oxoglutarate <=> 3-Oxopropanoate + L-Glutamate (R00908, EC 2.6.1.19). Catalysed by 4-aminobutyrate aminotransferase: E5139_14175.
- Propanoyl-CoA <=> 2-Methylacetoacetyl-CoA. Propanoyl-CoA + Acetyl-CoA <=> CoA + 2-Methylacetoacetyl-CoA (R00927, EC 2.3.1.16). Catalysed by acetyl-CoA acyltransferase: E5139_06860.
- L-Glutamate <=> L-Glutamine. L-Glutamine + H2O <=> L-Glutamate + Ammonia (R00256, EC 3.5.1.2, 6.3.5.5). Catalysed by carbamoyl-phosphate synthase large subunit: E5139_10470, carB; carbamoyl-phosphate synthase small subunit: carA; phosphoribosylformylglycinamidine synthase subunit PurQ / glutaminase: purQ.
- 2-Oxoglutarate <=> L-Glutamate. L-Glutamate + NAD+ + H2O <=> 2-Oxoglutarate + Ammonia + NADH + H+ (R00243, EC 1.4.1.3). Catalysed by glutamate dehydrogenase (NAD(P)+): E5139_02815, E5139_02910, E5139_16755.
- (4R)-4-Hydroxy-2-oxoglutarate <=> L-erythro-4-Hydroxyglutamate. L-erythro-4-Hydroxyglutamate + 2-Oxoglutarate <=> (4R)-4-Hydroxy-2-oxoglutarate + L-Glutamate (R05052, EC 2.6.1.1). Catalysed by aspartate aminotransferase: E5139_01390, E5139_12670.
- Glycine <=> L-Threonine. L-Threonine <=> Glycine + Acetaldehyde (R00751, EC 4.1.2.48). Catalysed by threonine aldolase: E5139_13400.
- Acetate <=> Acetyl-CoA. ATP + Acetate + CoA <=> ADP + Acetyl-CoA + Orthophosphate (R00229, EC 6.2.1.13). Catalysed by acetate---CoA ligase (ADP-forming): E5139_14590.
- Acetate <=> Acetyl adenylate. ATP + Acetate <=> Diphosphate + Acetyl adenylate (R00316, EC 6.2.1.1). Catalysed by acetyl-CoA synthetase: E5139_13415, acs.
- Acetyl adenylate <=> Acetyl-CoA. Acetyl adenylate + CoA <=> AMP + Acetyl-CoA (R00236, EC 6.2.1.1). Catalysed by acetyl-CoA synthetase: E5139_13415, acs.
- Acetaldehyde <=> Acetate. Acetaldehyde + NAD+ + H2O <=> Acetate + NADH + H+ (R00710, EC 1.2.1.3). Catalysed by aldehyde dehydrogenase (NAD+): E5139_14845.
- alpha-D-Ribose 1,2-cyclic phosphate 5-phosphate <=> D-Ribose 1,5-bisphosphate. alpha-D-Ribose 1,2-cyclic phosphate 5-phosphate + H2O <=> D-Ribose 1,5-bisphosphate (R10205, EC 3.1.4.55). Catalysed by phosphoribosyl 1,2-cyclic phosphate phosphodiesterase: E5139_06850.
- Acetyl phosphate <=> Acetate. Acetyl phosphate + H2O <=> Acetate + Orthophosphate (R00317, EC 3.6.1.7). Catalysed by acylphosphatase: E5139_15160.
- L-Cysteate <=> 3-Sulfopyruvate. L-Cysteate + 2-Oxoglutarate <=> 3-Sulfopyruvate + L-Glutamate (R02433, EC 2.6.1.1). Catalysed by aspartate aminotransferase: E5139_01390, E5139_12670.
- Pyruvate <=> Mercaptopyruvate. Mercaptopyruvate + Thioredoxin <=> Hydrogen sulfide + Pyruvate + Thioredoxin disulfide (R03105, EC 2.8.1.2). Catalysed by thiosulfate/3-mercaptopyruvate sulfurtransferase: E5139_08890, E5139_08895.
- 3-Sulfinylpyruvate <=> 3-Sulfino-L-alanine. 3-Sulfino-L-alanine + 2-Oxoglutarate <=> 3-Sulfinylpyruvate + L-Glutamate (R02619, EC 2.6.1.1). Catalysed by aspartate aminotransferase: E5139_01390, E5139_12670.
- Mercaptopyruvate <=> L-Cysteine. L-Cysteine + 2-Oxoglutarate <=> Mercaptopyruvate + Glutamate (R00896, EC 2.6.1.1). Catalysed by aspartate aminotransferase: E5139_01390, E5139_12670.
- Phosphoenolpyruvate <=> Pyruvate. Nucleoside triphosphate + Pyruvate <=> NDP + Phosphoenolpyruvate (R02320, EC 2.7.1.40). Catalysed by pyruvate kinase: pyk.
- Phosphoenolpyruvate <=> Enolpyruvoyl-2-diphospho-5'-guanosine. Phosphoenolpyruvate + GTP <=> Enolpyruvoyl-2-diphospho-5'-guanosine + Diphosphate (R12646, EC 2.7.7.105). Catalysed by 2-phospho-L-lactate/phosphoenolpyruvate guanylyltransferase: cofC.
- Enolpyruvoyl-2-diphospho-5'-guanosine <=> Dehydro coenzyme F420-0. Enolpyruvoyl-2-diphospho-5'-guanosine + 7,8-Didemethyl-8-hydroxy-5-deazariboflavin <=> GMP + Dehydro coenzyme F420-0 (R12648, EC 2.7.8.28). Catalysed by LPPG:FO 2-phospho-L-lactate transferase: E5139_00175.
- Oxaloacetate <=> L-Aspartate. L-Aspartate + H2O + Oxygen <=> Oxaloacetate + Ammonia + Hydrogen peroxide (R00357, EC 1.4.3.16). Catalysed by L-aspartate oxidase: E5139_10615.
- L-Threonine O-3-phosphate <=> D-1-Aminopropan-2-ol O-phosphate. L-Threonine O-3-phosphate <=> D-1-Aminopropan-2-ol O-phosphate + CO2 (R06530, EC 4.1.1.81). Catalysed by threonine-phosphate decarboxylase: E5139_03995.
- 2-Oxoglutarate <=> Succinyl-CoA. 2-Oxoglutarate + CoA + NAD+ <=> Succinyl-CoA + CO2 + NADH + H+ (R08549, EC 1.2.1.105). Catalysed by dihydrolipoyl dehydrogenase: lpdA.
- D-Glutamate <=> D-Glutamine. D-Glutamine + H2O <=> D-Glutamate + Ammonia (R01579, EC 3.5.1.2). Catalysed by phosphoribosylformylglycinamidine synthase subunit PurQ / glutaminase: purQ.
- trans,trans-Farnesyl diphosphate <=> Squalene. 2 trans,trans-Farnesyl diphosphate + NADPH + H+ <=> Squalene + 2 Diphosphate + NADP+ (R06223, EC 2.5.1.21). Catalysed by farnesyl-diphosphate farnesyltransferase: E5139_07670.
- 5'-Methylthioadenosine <=> 5'-S-Methyl-5'-thioinosine. 5'-Methylthioadenosine + H2O <=> 5'-S-Methyl-5'-thioinosine + Ammonia (R09660, EC 3.5.4.31). Catalysed by 5-methylthioadenosine/S-adenosylhomocysteine deaminase: E5139_06950, E5139_13540.
- 2-Methylpropanoyl-CoA <=> 2-Methylprop-2-enoyl-CoA. 2-Methylpropanoyl-CoA + Acceptor <=> 2-Methylprop-2-enoyl-CoA + Reduced acceptor (R02661, EC 1.3.8.7). Catalysed by acyl-CoA dehydrogenase: E5139_13480.
- (S)-3-Hydroxyisobutyrate <=> (S)-Methylmalonate semialdehyde. (S)-3-Hydroxyisobutyrate + NAD+ <=> (S)-Methylmalonate semialdehyde + NADH + H+ (R05066, EC 1.1.1.31). Catalysed by 3-hydroxyisobutyrate dehydrogenase: E5139_01095.
- (S)-Methylmalonate semialdehyde <=> Propanoyl-CoA. (S)-Methylmalonate semialdehyde + CoA + NAD+ <=> Propanoyl-CoA + CO2 + NADH + H+ (R00935, EC 1.2.1.27). Catalysed by malonate-semialdehyde dehydrogenase (acetylating) / methylmalonate-semialdehyde dehydrogenase: E5139_04905.
- (S)-Methylmalonate semialdehyde <=> Methylmalonate. (S)-Methylmalonate semialdehyde + NAD+ + H2O <=> Methylmalonate + NADH + H+ (R03869, EC 1.2.1.3). Catalysed by aldehyde dehydrogenase (NAD+): E5139_14845.
- L-Phenylalanine <=> 2-Phenylacetamide. L-Phenylalanine + Oxygen <=> 2-Phenylacetamide + CO2 (R00698, EC 1.11.1.21). Catalysed by catalase-peroxidase: katG (E5139_06885).
- 4-Coumaryl alcohol <=> p-Hydroxyphenyl lignin (R04007, EC 1.11.1.21). Catalysed by catalase-peroxidase: katG.
- Coniferyl alcohol <=> Guaiacyl lignin (R02596, EC 1.11.1.21). Catalysed by catalase-peroxidase: katG.
- Sinapyl alcohol <=> Syringyl lignin (R03919, EC 1.11.1.21). Catalysed by catalase-peroxidase: katG.
- Itaconate <=> Itaconyl-CoA. ATP + Itaconate + CoA <=> ADP + Orthophosphate + Itaconyl-CoA (R02404, EC 6.2.1.5). Catalysed by succinyl-CoA synthetase alpha subunit: sucD; succinyl-CoA synthetase beta subunit: sucC.
- Glycerone phosphate <=> Methylglyoxal. Glycerone phosphate <=> Methylglyoxal + Orthophosphate (R01016, EC 4.2.3.3). Catalysed by methylglyoxal synthase: E5139_06125.
- 6-Deoxy-5-ketofructose 1-phosphate <=> 2-Amino-3,7-dideoxy-D-threo-hept-6-ulosonic acid. L-Aspartate 4-semialdehyde + 6-Deoxy-5-ketofructose 1-phosphate <=> 2-Amino-3,7-dideoxy-D-threo-hept-6-ulosonic acid + Hydroxypyruvaldehyde phosphate (R08568, EC 2.2.1.10). Catalysed by fructose-bisphosphate aldolase / 2-amino-3,7-dideoxy-D-threo-hept-6-ulosonate synthase: E5139_02445.
- 2-Amino-3,7-dideoxy-D-threo-hept-6-ulosonic acid <=> 3-Dehydroquinate. 2-Amino-3,7-dideoxy-D-threo-hept-6-ulosonic acid + H2O + NAD+ <=> 3-Dehydroquinate + Ammonia + NADH + H+ (R08569, EC 1.4.1.24). Catalysed by 3-dehydroquinate synthase II: E5139_02440.
- GDP <=> GTP. GTP + Pyruvate <=> GDP + Phosphoenolpyruvate (R00430, EC 2.7.1.40). Catalysed by pyruvate kinase: pyk.
- GTP <=> 3',5'-Cyclic GMP. GTP <=> 3',5'-Cyclic GMP + Diphosphate (R00434, EC 4.6.1.1). Catalysed by adenylate cyclase, class 2: cyaB (E5139_14660).
- Xanthosine 5'-phosphate <=> Xanthosine. Xanthosine 5'-phosphate + H2O <=> Xanthosine + Orthophosphate (R02719, EC 3.1.3.5). Catalysed by 5'/3'-nucleotidase: surE.
- dGTP <=> dGMP. dGTP + H2O <=> dGMP + Diphosphate (R01855, EC 3.6.1.-). Catalysed by XTP/dITP diphosphohydrolase: E5139_09055.
- Deoxyguanosine <=> dGMP. dGMP + H2O <=> Deoxyguanosine + Orthophosphate (R01968, EC 3.1.3.5). Catalysed by 5'/3'-nucleotidase: surE.
- GTP <=> 2-Amino-5-formylamino-6-(5-phospho-D-ribosylamino)pyrimidin-4(3H)-one. GTP + 3 H2O <=> 2-Amino-5-formylamino-6-(5-phospho-D-ribosylamino)pyrimidin-4(3H)-one + 2 Orthophosphate (R07306, EC 3.5.4.29). Catalysed by GTP cyclohydrolase IIa: E5139_00445.
- GTP <=> 7,8-Dihydroneopterin 2',3'-cyclic phosphate. GTP + H2O <=> 7,8-Dihydroneopterin 2',3'-cyclic phosphate + Formate + Diphosphate (R10348, EC 3.5.4.39). Catalysed by GTP cyclohydrolase IV: E5139_11040.
- Dihydrofolate <=> Folate. Dihydrofolate + NAD+ <=> Folate + NADH + H+ (R02235, EC 1.5.1.3). Catalysed by dihydrofolate reductase: E5139_02305, E5139_10590.
- Folate <=> Tetrahydrofolate. Tetrahydrofolate + 2 NAD+ <=> Folate + 2 NADH + 2 H+ (R00937, EC 1.5.1.3). Catalysed by dihydrofolate reductase: E5139_02305, E5139_10590.
- Tetrahydrofolate <=> 10-Formyltetrahydrofolate. 10-Formyltetrahydrofolate + H2O <=> Formate + Tetrahydrofolate (R00944, EC 3.5.1.10). Catalysed by formyltetrahydrofolate deformylase: E5139_10260.
- Folinic acid <=> 5,10-Methenyltetrahydrofolate. ATP + Folinic acid + H+ <=> ADP + Orthophosphate + 5,10-Methenyltetrahydrofolate (R02301, EC 6.3.3.2). Catalysed by 5-formyltetrahydrofolate cyclo-ligase: E5139_11490.
- Tetrahydrofolate <=> 5,10-Methenyltetrahydrofolate. 5'-Phosphoribosylglycinamide + 5,10-Methenyltetrahydrofolate + H2O <=> 5'-Phosphoribosyl-N-formylglycinamide + Tetrahydrofolate (R04326, EC 2.1.2.2). Catalysed by phosphoribosylglycinamide/phosphoribosylaminoimidazolecarboxamide formyltransferase: purH.
- Folate <=> Tetrahydrofolate. Tetrahydrofolate + 2 NADP+ <=> Folate + 2 NADPH + 2 H+ (R00940, EC 1.5.1.3). Catalysed by dihydrofolate reductase: E5139_02305, E5139_10590.
- Dihydrofolate <=> Folate. Dihydrofolate + NADP+ <=> Folate + NADPH + H+ (R02236, EC 1.5.1.3). Catalysed by dihydrofolate reductase: E5139_02305, E5139_10590.
- L-Methionine <=> Methanethiol. O-Acetyl-L-homoserine + Methanethiol <=> L-Methionine + Acetate (R00651, EC 2.5.1.49). Catalysed by O-acetylhomoserine (thiol)-lyase: E5139_07260, E5139_08655.
- Thiosulfate <=> Sulfite. Thiosulfate + Cyanide ion <=> Sulfite + Thiocyanate (R01931, EC 2.8.1.1). Catalysed by thiosulfate/3-mercaptopyruvate sulfurtransferase: E5139_08890, E5139_08895.
- Adenylyl sulfate <=> P1,P4-Bis(5'-adenosyl)tetraphosphate. Adenylyl sulfate + ATP <=> Sulfate + P1,P4-Bis(5'-adenosyl)tetraphosphate (R01618, EC 2.7.7.53). Catalysed by ATP adenylyltransferase: E5139_10690.
- AMP <=> Adenine. AMP + Diphosphate <=> Adenine + 5-Phospho-alpha-D-ribose 1-diphosphate (R00190, EC 2.4.2.7). Catalysed by adenine phosphoribosyltransferase: E5139_01630.
- P1,P4-Bis(5'-adenosyl)tetraphosphate <=> ADP. ADP + ATP <=> Orthophosphate + P1,P4-Bis(5'-adenosyl)tetraphosphate (R00126, EC 2.7.7.53). Catalysed by ATP adenylyltransferase: E5139_10690.
- ATP <=> 3',5'-Cyclic AMP. ATP <=> 3',5'-Cyclic AMP + Diphosphate (R00089, EC 4.6.1.1). Catalysed by adenylate cyclase, class 2: cyaB.
- 3',5'-Cyclic AMP <=> AMP. 3',5'-Cyclic AMP + H2O <=> AMP (R00191, EC 3.1.4.53). Catalysed by 3',5'-cyclic-AMP phosphodiesterase: E5139_03880.
- dATP <=> dADP. dATP + Pyruvate <=> dADP + Phosphoenolpyruvate (R01138, EC 2.7.1.40). Catalysed by pyruvate kinase: pyk.
- dADP <=> dAMP. ATP + dAMP <=> ADP + dADP (R01547, EC 2.7.4.3). Catalysed by adenylate kinase: E5139_11805; adenylate kinase: E5139_15000.
- dAMP <=> Deoxyadenosine. dAMP + H2O <=> Deoxyadenosine + Orthophosphate (R02088, EC 3.1.3.5). Catalysed by 5'/3'-nucleotidase: surE.
- Sulfite <=> Sulfate. Sulfite + Quinone + H2O <=> Sulfate + Hydroquinone (R11487, EC 1.8.5.6). Catalysed by sulfite dehydrogenase (quinone) subunit SoeA: E5139_10925.
- Dimethyl sulfide <=> Dimethyl sulfoxide. Dimethyl sulfide + Menaquinone + H2O <=> Dimethyl sulfoxide + Menaquinol (R09501, EC 1.8.5.3). Catalysed by dimethyl sulfoxide reductase iron-sulfur subunit: E5139_16205; dimethyl sulfoxide reductase membrane subunit: E5139_16200; anaerobic dimethyl sulfoxide reductase subunit A: E5139_16210.
- Cob(I)yrinate a,c diamide <=> Adenosyl cobyrinate a,c diamide. Cob(I)yrinate a,c diamide + ATP <=> Adenosyl cobyrinate a,c diamide + Triphosphate (R05220, EC 2.5.1.17). Catalysed by cob(I)alamin adenosyltransferase: E5139_12635; cob(I)alamin adenosyltransferase: E5139_03985.
- 1-(5'-Phosphoribosyl)-5-amino-4-imidazolecarboxamide <=> 5-Amino-4-imidazolecarboxyamide. 1-(5'-Phosphoribosyl)-5-amino-4-imidazolecarboxamide + Diphosphate <=> 5-Amino-4-imidazolecarboxyamide + 5-Phospho-alpha-D-ribose 1-diphosphate (R04378, EC 2.4.2.7). Catalysed by adenine phosphoribosyltransferase: E5139_01630.
- 2-Oxobutanoate <=> Propanoyl-CoA. 2 Oxidized ferredoxin + 2-Oxobutanoate + CoA <=> 2 Reduced ferredoxin + Propanoyl-CoA + CO2 + 2 H+ (R01199, EC 1.2.7.1). Catalysed by pyruvate ferredoxin oxidoreductase alpha subunit: E5139_13945; pyruvate ferredoxin oxidoreductase beta subunit: E5139_13950.
- D-Fructose <=> D-Fructose 1-phosphate. ATP + D-Fructose <=> ADP + D-Fructose 1-phosphate (R00866, EC 2.7.1.3). Catalysed by ketohexokinase: E5139_00600.

The pathway described above: Metabolic pathways - Halomicrobium mukohataei JP60
KEGG pathway halz01100
